# Biosynthesis of nucleotide sugars - Nocardioides baekrokdamisoli
KEGG pathway nbe01250
Organism: Nocardioides baekrokdamisoli (Prokaryotes > Bacteria > Actinomycetota > Nocardioides)
Projected from a reference pathway through KEGG orthologs, so not all of it need apply to this organism.
Only part of this genome's gene assignments is listed here.
Class: Pathway map

UDP-MurNAc biosynthesis, Fru-6P => UDP-MurNAc (module M00995, complete in this genome):
1. D-Fructose 6-phosphate => D-Glucosamine 6-phosphate. L-Glutamine + D-Fructose 6-phosphate <=> L-Glutamate + D-Glucosamine 6-phosphate (R00768, EC 2.6.1.16). Catalysed by glutamine---fructose-6-phosphate transaminase (isomerizing): glmS (Back2_11250).
2. D-Glucosamine 6-phosphate => alpha-D-Glucosamine 1-phosphate. alpha-D-Glucosamine 1-phosphate <=> D-Glucosamine 6-phosphate (R02060, EC 5.4.2.10). Catalysed by phosphoglucosamine mutase: glmM (Back2_11280).
3. alpha-D-Glucosamine 1-phosphate => N-Acetyl-alpha-D-glucosamine 1-phosphate. Acetyl-CoA + alpha-D-Glucosamine 1-phosphate <=> CoA + N-Acetyl-alpha-D-glucosamine 1-phosphate (R05332, EC 2.3.1.157). Catalysed by bifunctional UDP-N-acetylglucosamine pyrophosphorylase / glucosamine-1-phosphate N-acetyltransferase: glmU (Back2_22520).
4. N-Acetyl-alpha-D-glucosamine 1-phosphate => UDP-N-acetyl-alpha-D-glucosamine. UTP + N-Acetyl-alpha-D-glucosamine 1-phosphate <=> Diphosphate + UDP-N-acetyl-alpha-D-glucosamine (R00416, EC 2.7.7.23). Catalysed by bifunctional UDP-N-acetylglucosamine pyrophosphorylase / glucosamine-1-phosphate N-acetyltransferase: glmU.
5. UDP-N-acetyl-alpha-D-glucosamine => UDP-N-acetyl-3-(1-carboxyvinyl)-D-glucosamine. Phosphoenolpyruvate + UDP-N-acetyl-alpha-D-glucosamine <=> UDP-N-acetyl-3-(1-carboxyvinyl)-D-glucosamine + Orthophosphate (R00660, EC 2.5.1.7). Catalysed by UDP-N-acetylglucosamine 1-carboxyvinyltransferase: Back2_03000.
6. UDP-N-acetyl-3-(1-carboxyvinyl)-D-glucosamine => UDP-N-acetylmuramate. UDP-N-acetylmuramate + NAD+ <=> UDP-N-acetyl-3-(1-carboxyvinyl)-D-glucosamine + NADH + H+ (R03191, EC 1.3.1.98). Catalysed by UDP-N-acetylmuramate dehydrogenase: murB (Back2_12730). Alternatively: UDP-N-acetylmuramate + NADP+ <=> UDP-N-acetyl-3-(1-carboxyvinyl)-D-glucosamine + NADPH + H+ (R03192, EC 1.3.1.98). Catalysed by UDP-N-acetylmuramate dehydrogenase: murB.

dTDP-L-Rha biosynthesis, Glc-1P => dTDP-L-Rha (module M00793, complete in this genome):
1. D-Glucose 1-phosphate => dTDP-glucose. dTTP + D-Glucose 1-phosphate <=> Diphosphate + dTDP-glucose (R02328, EC 2.7.7.24). Catalysed by glucose-1-phosphate thymidylyltransferase: Back2_13500.
2. dTDP-glucose => dTDP-4-oxo-6-deoxy-D-glucose. dTDP-glucose <=> dTDP-4-oxo-6-deoxy-D-glucose + H2O (R06513, EC 4.2.1.46). Catalysed by dTDP-glucose 4,6-dehydratase: Back2_13510.
3. dTDP-4-oxo-6-deoxy-D-glucose <=> dTDP-4-dehydro-beta-L-rhamnose (R06514, EC 5.1.3.13). Catalysed by dTDP-4-dehydrorhamnose 3,5-epimerase/reductase: Back2_13530.
4. dTDP-4-dehydro-beta-L-rhamnose => dTDP-L-rhamnose. dTDP-L-rhamnose + NADP+ <=> dTDP-4-dehydro-beta-L-rhamnose + NADPH + H+ (R02777, EC 1.1.1.133). Catalysed by dTDP-4-dehydrorhamnose 3,5-epimerase/reductase: Back2_13530.

GDP-Man biosynthesis, Fru-6P => GDP-Man (module M01000, complete in this genome):
1. D-Fructose 6-phosphate <=> D-Mannose 6-phosphate. D-Mannose 6-phosphate <=> D-Fructose 6-phosphate (R00772, EC 5.3.1.8). Catalysed by mannose-6-phosphate isomerase: Back2_13540.
2. D-Mannose 6-phosphate <=> D-Mannose 1-phosphate (R01818, EC 5.4.2.8). Catalysed by phosphomannomutase: manB (Back2_08000).
3. D-Mannose 1-phosphate => GDP-mannose. GTP + D-Mannose 1-phosphate <=> Diphosphate + GDP-mannose (R00885, EC 2.7.7.13). Catalysed by mannose-1-phosphate guanylyltransferase: Back2_08070.

UDP-Galf biosynthesis, UDP-Glc => UDP-Galf (module M01004, complete in this genome):
1. UDP-glucose <=> UDP-alpha-D-galactose (R00291, EC 5.1.3.2). Catalysed by UDP-glucose 4-epimerase: Back2_13470, Back2_21080.
2. UDP-alpha-D-galactose <=> UDP-alpha-D-galactofuranose (R00505, EC 5.4.99.9). Catalysed by UDP-galactopyranose mutase: glf (Back2_08130).

UDP-Glc biosynthesis, Glc => UDP-Glc (module M00549, partly present):
1. alpha-D-Glucose => alpha-D-Glucose 6-phosphate. ATP + alpha-D-Glucose <=> ADP + alpha-D-Glucose 6-phosphate (R01786, EC 2.7.1.2). Catalysed by glucokinase: Back2_25860, Back2_25870.
2. alpha-D-Glucose 6-phosphate => D-Glucose 1-phosphate. Reaction R00959.
3. D-Glucose 1-phosphate => UDP-glucose. UTP + D-Glucose 1-phosphate <=> Diphosphate + UDP-glucose (R00289, EC 2.7.7.9). Catalysed by UTP--glucose-1-phosphate uridylyltransferase: Back2_11840.

Further reactions:
GDP-mannose => GDP-4-dehydro-6-deoxy-D-mannose. GDP-mannose <=> GDP-4-dehydro-6-deoxy-D-mannose + H2O (R00888, EC 4.2.1.47). Catalysed by GDPmannose 4,6-dehydratase: gmd_1 (Back2_06610), gmd_2 (Back2_11940), gmdA (Back2_14140).
UDP-glucose => UDP-glucuronate. UDP-glucose + H2O + 2 NAD+ <=> UDP-glucuronate + 2 NADH + 2 H+ (R00286, EC 1.1.1.22). Catalysed by UDPglucose 6-dehydrogenase: Back2_13630.
GDP-mannose <=> GDP-L-galactose (R00889, EC 5.1.3.18). Catalysed by GDP-D-mannose 3', 5'-epimerase: Back2_14110.
GDP-mannose <=> GDP-L-gulose (R07672, EC 5.1.3.18). Catalysed by GDP-D-mannose 3', 5'-epimerase: Back2_14110.
alpha-D-Glucose 6-phosphate <=> D-Fructose 6-phosphate (R13199, EC 5.3.1.9). Catalysed by glucose-6-phosphate isomerase: pgi (Back2_01600).
UDP-L-arabinose <=> UDP-L-arabinofuranose (R09009, EC 5.4.99.9). Catalysed by UDP-galactopyranose mutase: glf.

Modules complete in this genome:
dTDP-L-Rha biosynthesis, Glc-1P => dTDP-L-Rha (M00793)
UDP-GlcNAc biosynthesis, prokaryotes, Fru-6P => UDP-GlcNAc (M00909)
UDP-MurNAc biosynthesis, Fru-6P => UDP-MurNAc (M00995)
UDP-Galf biosynthesis, UDP-Glc => UDP-Galf (M01004)
GDP-Man biosynthesis, Fru-6P => GDP-Man (M01000)
